Generated by homology with MetaCyc database (JunGeng/Microbiota-D3): formaldehyde assimilation III (dihydroxyacetone cycle)
Organism: an organism or community that the file does not name
7 reactions and 8 genes.

1. phosphoglycerate kinase;3-phosphoglycerate kinase (PHOSGLYPHOS-RXN), EC 2.7.2.3
   ATP + 3-phospho-D-glycerate ⇌ ADP + 3-phospho-D-glyceroyl-phosphate  (system)
   Genes: WP_022236228.1

2. glyceraldehyde-3-phosphate dehydrogenase;NAD-dependent glyceraldehyde-3-phosphate dehydrogenase;NAD+-dependent glyceraldehyde-3-phosphate dehydrogenase;glyceraldehyde 3-phosphate dehydrogenase (GAPOXNPHOSPHN-RXN), EC 1.2.1.12
   D-glyceraldehyde 3-phosphate + NAD+ + phosphate ⇌ 3-phospho-D-glyceroyl-phosphate + NADH + H+  (system)
   Genes: WP_003527867.1

3. transketolase;D-fructose 6-phosphate:D-glyceraldehyde-3-phosphate glycolaldehydetransferase (2TRANSKETO-RXN), EC 2.2.1.1
   D-erythrose 4-phosphate + D-xylulose 5-phosphate ⇌ beta-D-fructofuranose 6-phosphate + D-glyceraldehyde 3-phosphate  (system)
   Genes: WP_044929365.1

4. transketolase;sedoheptulose-7-phosphate:D-glyceraldehyde-3-phosphate glycoaldehyde transferase (1TRANSKETO-RXN), EC 2.2.1.1
   Sedoheptulose7-phosphate + D-glyceraldehyde 3-phosphate ⇌ ribose-5-phosphate + D-xylulose 5-phosphate  (system)
   Genes: WP_044929365.1

5. ribose-5-phosphate isomerase;ribose-5-phosphate isomerase A;ribose 5-phosphate isomerase (RIB5PISOM-RXN), EC 5.3.1.6
   ribose-5-phosphate ⇌ D-ribulose 5-phosphate  (system)
   Genes: WP_003532157.1 or WP_003533161.1

6. ribulose-phosphate 3-epimerase;ribulose phosphate 3-epimerase;pentose-5-phosphate 3-epimerase (RIBULP3EPIM-RXN), EC 5.1.3.1
   D-ribulose 5-phosphate ⇌ D-xylulose 5-phosphate  (system)
   Genes: WP_022237103.1 or WP_044928253.1

7. triose phosphate isomerase;D-glyceraldehyde-3-phosphate aldose-ketose-isomerase;triosephosphate isomerase;triose-phosphate isomerase (TRIOSEPISOMERIZATION-RXN), EC 5.3.1.1
   D-glyceraldehyde 3-phosphate ⇌ glycerone phosphate  (system)
   Genes: WP_003529015.1 or WP_022236228.1

Genes: WP_003527867.1, WP_044929365.1, WP_022237103.1, WP_044928253.1, WP_003532157.1, WP_003533161.1, WP_003529015.1, WP_022236228.1